A KEGG organism pathway
Organism: Akkermansia glycaniphila (Prokaryotes > Bacteria > Verrucomicrobiota > Akkermansia) (part 2 of 2)
Derived from the reference map by orthology, which does not show that the pathway is active here.

[Further reactions]
- 2-Methoxy-6-all-trans-polyprenyl-1,4-benzoquinol <=> 5-Methoxy-2-methyl-3-(all-trans-polyprenyl)benzene-1,4-diol. S-Adenosyl-L-methionine + 2-Methoxy-6-all-trans-polyprenyl-1,4-benzoquinol <=> S-Adenosyl-L-homocysteine + 5-Methoxy-2-methyl-3-(all-trans-polyprenyl)benzene-1,4-diol (R09737, EC 2.1.1.201). Catalysed by demethylmenaquinone methyltransferase / 2-methoxy-6-polyprenyl-1,4-benzoquinol methylase: PYTT_0562.
- D-Fructose 6-phosphate <=> D-Mannose 6-phosphate. D-Mannose 6-phosphate <=> D-Fructose 6-phosphate (R00772, EC 5.3.1.8). Catalysed by mannose-6-phosphate isomerase: PYTT_0383.
- D-Mannose 1-phosphate <=> GDP-mannose. GTP + D-Mannose 1-phosphate <=> Diphosphate + GDP-mannose (R00885, EC 2.7.7.13). Catalysed by mannose-1-phosphate guanylyltransferase: PYTT_0777; mannose-1-phosphate guanylyltransferase: PYTT_0806.
- Uroporphyrinogen III <=> Precorrin 2. 2 S-Adenosyl-L-methionine + Uroporphyrinogen III <=> 2 S-Adenosyl-L-homocysteine + Precorrin 2 (R03194, EC 2.1.1.107). Catalysed by uroporphyrinogen III methyltransferase / synthase: PYTT_1222.
- Anthraniloyl-CoA <=> 2-Methylquinolin-4-ol. Anthraniloyl-CoA + 2 Malonyl-CoA <=> 2-Methylquinolin-4-ol + 3 CO2 + 3 CoA (R12049, EC 2.3.1.-). Catalysed by acyl carrier protein: PYTT_0625.
- Indoleglycerol phosphate <=> Indole. Indoleglycerol phosphate <=> Indole + D-Glyceraldehyde 3-phosphate (R02340, EC 4.2.1.20). Catalysed by tryptophan synthase alpha chain: PYTT_1629; tryptophan synthase beta chain: PYTT_1628; tryptophan synthase beta chain: PYTT_2264.
- L-Methionine <=> S-Adenosyl-L-methionine. Orthophosphate + Diphosphate + S-Adenosyl-L-methionine <=> ATP + L-Methionine + H2O (R00177, EC 2.5.1.6). Catalysed by S-adenosylmethionine synthetase: PYTT_1051.
- Amylose <=> Starch (R02110, EC 2.4.1.18). Catalysed by 1,4-alpha-glucan branching enzyme: PYTT_2283.
- dTDP-glucose <=> dTDP-4-oxo-6-deoxy-D-glucose. dTDP-glucose <=> dTDP-4-oxo-6-deoxy-D-glucose + H2O (R06513, EC 4.2.1.46). Catalysed by dTDP-glucose 4,6-dehydratase: PYTT_0154, PYTT_2545.
- dTDP-4-dehydro-beta-L-rhamnose <=> dTDP-L-rhamnose. dTDP-L-rhamnose + NADP+ <=> dTDP-4-dehydro-beta-L-rhamnose + NADPH + H+ (R02777, EC 1.1.1.133). Catalysed by dTDP-4-dehydrorhamnose reductase: PYTT_0029.
- Prephenate <=> Phenylpyruvate. Prephenate <=> Phenylpyruvate + H2O + CO2 (R01373, EC 4.2.1.51). Catalysed by chorismate mutase / prephenate dehydratase: PYTT_0315.
- Phenylpyruvate <=> L-Phenylalanine. L-Phenylalanine + 2-Oxoglutarate <=> Phenylpyruvate + L-Glutamate (R00694, EC 2.6.1.1, 2.6.1.9). Catalysed by aspartate aminotransferase: PYTT_2265; histidinol-phosphate aminotransferase: PYTT_1898.
- L-Arogenate <=> L-Phenylalanine. L-Arogenate <=> L-Phenylalanine + H2O + CO2 (R00691, EC 4.2.1.51). Catalysed by chorismate mutase / prephenate dehydratase: PYTT_0315.
- trans,trans-Farnesyl diphosphate <=> di-trans,poly-cis-Undecaprenyl diphosphate. trans,trans-Farnesyl diphosphate + 8 Isopentenyl diphosphate <=> di-trans,poly-cis-Undecaprenyl diphosphate + 8 Diphosphate (R06447, EC 2.5.1.31). Catalysed by undecaprenyl diphosphate synthase: PYTT_0805.
- trans,trans-Farnesyl diphosphate <=> all-trans-Octaprenyl diphosphate. trans,trans-Farnesyl diphosphate + 5 Isopentenyl diphosphate <=> all-trans-Octaprenyl diphosphate + 5 Diphosphate (R09248, EC 2.5.1.90). Catalysed by octaprenyl-diphosphate synthase: PYTT_1150.
- Acyl-carrier protein + Malonyl-CoA <=> Malonyl-[acyl-carrier protein]. Malonyl-CoA + Acyl-carrier protein <=> CoA + Malonyl-[acyl-carrier protein] (R01626, EC 2.3.1.39). Catalysed by [acyl-carrier-protein] S-malonyltransferase: PYTT_1892.
- cis-beta-D-Glucosyl-2-hydroxycinnamate <=> cis-2-Hydroxycinnamate. cis-beta-D-Glucosyl-2-hydroxycinnamate + H2O <=> cis-2-Hydroxycinnamate + D-Glucose (R04998, EC 3.2.1.21). Catalysed by beta-glucosidase: PYTT_1900, PYTT_2056.
- Malonyl-CoA <=> Dodecanoyl-[acyl-carrier protein]. Malonyl-CoA + Acetyl-CoA <=> Dodecanoyl-[acyl-carrier protein] (R11671). Catalysed by 3-oxoacyl-[acyl-carrier protein] reductase: PYTT_1681; enoyl-[acyl-carrier protein] reductase I: PYTT_0007; [acyl-carrier-protein] S-malonyltransferase: PYTT_1892.
- 4-Hydroxybenzoyl-CoA <=> 4-Hydroxybenzoate. 4-Hydroxybenzoyl-CoA + H2O <=> 4-Hydroxybenzoate + CoA (R01301, EC 3.1.2.23). Catalysed by 4-hydroxybenzoyl-CoA thioesterase: PYTT_2552.
- L-Aspartate <=> Oxaloacetate. L-Aspartate + 2-Oxoglutarate <=> Oxaloacetate + L-Glutamate (R00355, EC 2.6.1.1). Catalysed by aspartate aminotransferase: PYTT_2265.
- Pyruvate <=> Acetyl-CoA. Pyruvate + CoA + NAD+ <=> Acetyl-CoA + CO2 + NADH + H+ (R00209, EC 1.2.1.104). Catalysed by dihydrolipoyl dehydrogenase: PYTT_2317.
- Pyruvate <=> Acetyl-CoA. 2 Reduced ferredoxin + Acetyl-CoA + CO2 + 2 H+ <=> 2 Oxidized ferredoxin + Pyruvate + CoA (R01196, EC 1.2.7.1). Catalysed by pyruvate-ferredoxin/flavodoxin oxidoreductase: PYTT_1344.
- Oxaloacetate <=> Phosphoenolpyruvate. GTP + Oxaloacetate <=> GDP + Phosphoenolpyruvate + CO2 (R00431, EC 4.1.1.32). Catalysed by phosphoenolpyruvate carboxykinase (GTP): PYTT_2049.
- Oxaloacetate <=> Phosphoenolpyruvate. ITP + Oxaloacetate <=> IDP + Phosphoenolpyruvate + CO2 (R00726, EC 4.1.1.32). Catalysed by phosphoenolpyruvate carboxykinase (GTP): PYTT_2049.
- L-Tyrosine <=> 3-(4-Hydroxyphenyl)pyruvate. L-Tyrosine + 2-Oxoglutarate <=> 3-(4-Hydroxyphenyl)pyruvate + L-Glutamate (R00734, EC 2.6.1.1, 2.6.1.9). Catalysed by aspartate aminotransferase: PYTT_2265; histidinol-phosphate aminotransferase: PYTT_1898.
- Dimethylallyl diphosphate <=> tRNA containing 6-isopentenyladenosine. Dimethylallyl diphosphate + tRNA adenine <=> Diphosphate + tRNA containing 6-isopentenyladenosine (R01122, EC 2.5.1.75). Catalysed by tRNA dimethylallyltransferase: PYTT_0975.
- Dimethylallyl diphosphate <=> 1-Hydroxy-2-methyl-2-butenyl 4-diphosphate. Dimethylallyl diphosphate + 2 Oxidized ferredoxin + H2O <=> 1-Hydroxy-2-methyl-2-butenyl 4-diphosphate + 2 Reduced ferredoxin + 2 H+ (R08210, EC 1.17.7.4). Catalysed by 4-hydroxy-3-methylbut-2-en-1-yl diphosphate reductase: PYTT_1505.
- L-Valine <=> 3-Methyl-2-oxobutanoic acid. L-Valine + Pyruvate <=> 3-Methyl-2-oxobutanoic acid + L-Alanine (R01215, EC 2.6.1.66). Catalysed by valine--pyruvate aminotransferase: PYTT_1793.
- 2-Oxoglutarate <=> Succinyl-CoA. 2-Oxoglutarate + CoA + NAD+ <=> Succinyl-CoA + CO2 + NADH + H+ (R08549, EC 1.2.1.105). Catalysed by dihydrolipoyl dehydrogenase: PYTT_2317.
- L-Glutamate <=> 2-Oxoglutarate. 2 L-Glutamate + NADP+ <=> L-Glutamine + 2-Oxoglutarate + NADPH + H+ (R00114, EC 1.4.1.13). Catalysed by glutamate synthase (NADPH) large chain: PYTT_0048.
- L-Glutamate <=> L-Glutamyl 5-phosphate. ATP + L-Glutamate <=> ADP + L-Glutamyl 5-phosphate (R00239, EC 2.7.2.11). Catalysed by glutamate 5-kinase: PYTT_0481.
- L-Glutamate <=> N-Acetyl-L-glutamate. Acetyl-CoA + L-Glutamate <=> CoA + N-Acetyl-L-glutamate (R00259, EC 2.3.1.1). Catalysed by glutamate N-acetyltransferase / amino-acid N-acetyltransferase: PYTT_2460; amino-acid N-acetyltransferase: PYTT_0296.
- N-Acetyl-L-glutamate <=> N-Acetyl-L-glutamate 5-phosphate. ATP + N-Acetyl-L-glutamate <=> ADP + N-Acetyl-L-glutamate 5-phosphate (R02649, EC 2.7.2.8). Catalysed by acetylglutamate kinase: PYTT_0936.
- 3-Phospho-D-glycerate <=> 3-Phospho-D-glyceroyl phosphate. ATP + 3-Phospho-D-glycerate <=> ADP + 3-Phospho-D-glyceroyl phosphate (R01512, EC 2.7.2.3). Catalysed by phosphoglycerate kinase: PYTT_0258.
- 3-Phospho-D-glycerate <=> 3-Phosphonooxypyruvate. 3-Phospho-D-glycerate + NAD+ <=> 3-Phosphonooxypyruvate + NADH + H+ (R01513, EC 1.1.1.95). Catalysed by D-3-phosphoglycerate dehydrogenase / 2-oxoglutarate reductase: PYTT_1873.
- L-Serine <=> Pyruvate. L-Serine <=> Pyruvate + Ammonia (R00220, EC 4.3.1.17, 4.3.1.19). Catalysed by L-serine dehydratase: PYTT_1867; threonine dehydratase: PYTT_1997.
- L-Cystathionine <=> L-Homocysteine. L-Cystathionine + H2O <=> L-Homocysteine + Ammonia + Pyruvate (R01286, EC 4.4.1.13). Catalysed by cysteine-S-conjugate beta-lyase: PYTT_0349, PYTT_1483.
- L-Homocysteine <=> L-Methionine. 5-Methyltetrahydrofolate + L-Homocysteine <=> Tetrahydrofolate + L-Methionine (R00946, EC 2.1.1.13). Catalysed by 5-methyltetrahydrofolate--homocysteine methyltransferase: PYTT_1922.
- 2-(2'-Methylthio)ethylmalic acid <=> 3-(2'-Methylthio)ethylmalic acid (R08620, EC 4.2.1.170). Catalysed by 3-isopropylmalate/(R)-2-methylmalate dehydratase large subunit: PYTT_1825.
- 2-Oxo-5-methylthiopentanoic acid <=> Homomethionine. 2-Oxo-5-methylthiopentanoic acid + L-Amino acid <=> Homomethionine + 2-Oxo acid (R08622, EC 2.6.1.-). Catalysed by branched-chain amino acid aminotransferase: PYTT_2027.
- 2-Phospho-D-glycerate <=> Phosphoenolpyruvate. 2-Phospho-D-glycerate <=> Phosphoenolpyruvate + H2O (R00658, EC 4.2.1.11). Catalysed by enolase 1/2/3: PYTT_1409.
- 2-Phospho-D-glycerate <=> 3-Phospho-D-glycerate (R01518, EC 5.4.2.11, 5.4.2.12). Catalysed by 2,3-bisphosphoglycerate-dependent phosphoglycerate mutase: PYTT_1937; 2,3-bisphosphoglycerate-independent phosphoglycerate mutase: PYTT_1905.
- Ammonia <=> L-Glutamine. L-Glutamine + H2O <=> L-Glutamate + Ammonia (R00256, EC 3.5.1.2, 6.3.5.5). Catalysed by glutaminase: PYTT_2324; carbamoyl-phosphate synthase large subunit: PYTT_1500, PYTT_1806; carbamoyl-phosphate synthase small subunit: PYTT_1799; phosphoribosylformylglycinamidine synthase subunit PurQ / glutaminase: PYTT_1103.
- L-Proline <=> (S)-1-Pyrroline-5-carboxylate. L-Proline + NAD+ <=> (S)-1-Pyrroline-5-carboxylate + NADH + H+ (R01248, EC 1.5.1.2). Catalysed by pyrroline-5-carboxylate reductase: PYTT_2492.
- L-Proline <=> (S)-1-Pyrroline-5-carboxylate. L-Proline + NADP+ <=> (S)-1-Pyrroline-5-carboxylate + NADPH + H+ (R01251, EC 1.5.1.2). Catalysed by pyrroline-5-carboxylate reductase: PYTT_2492.
- L-Proline <=> (S)-1-Pyrroline-5-carboxylate. L-Proline + Quinone <=> (S)-1-Pyrroline-5-carboxylate + Hydroquinone (R01253, EC 1.5.5.2). Catalysed by RHH-type transcriptional regulator, proline utilization regulon repressor / proline dehydrogenase / delta 1-pyrroline-5-carboxylate dehydrogenase: PYTT_2257.
- CDP-diacylglycerol <=> Phosphatidylserine. CDP-diacylglycerol + L-Serine <=> CMP + Phosphatidylserine (R01800, EC 2.7.8.8). Catalysed by CDP-diacylglycerol---serine O-phosphatidyltransferase: PYTT_0968.
- Phosphatidylserine <=> Phosphatidylethanolamine. Phosphatidylserine <=> Phosphatidylethanolamine + CO2 (R02055, EC 4.1.1.65). Catalysed by phosphatidylserine decarboxylase: PYTT_1925.
- Phosphatidate <=> CDP-diacylglycerol. CTP + Phosphatidate <=> Diphosphate + CDP-diacylglycerol (R01799, EC 2.7.7.41). Catalysed by phosphatidate cytidylyltransferase: PYTT_0278, PYTT_0281.
- Phosphatidate <=> 1-Acyl-sn-glycerol 3-phosphate. Phosphatidate + CoA <=> 1-Acyl-sn-glycerol 3-phosphate + Acyl-CoA (R02241, EC 2.3.1.51). Catalysed by 1-acyl-sn-glycerol-3-phosphate acyltransferase: PYTT_2344.
- ADP <=> ATP. ATP + NDP <=> ADP + Nucleoside triphosphate (R00331, EC 2.7.4.6). Catalysed by nucleoside-diphosphate kinase: PYTT_1470.
- L-Glutamate 5-semialdehyde <=> L-Glutamyl 5-phosphate. L-Glutamate 5-semialdehyde + Orthophosphate + NADP+ <=> L-Glutamyl 5-phosphate + NADPH + H+ (R03313, EC 1.2.1.41). Catalysed by glutamate-5-semialdehyde dehydrogenase: PYTT_0482.
- N-Acetyl-L-glutamate 5-semialdehyde <=> N-Acetyl-L-glutamate 5-phosphate. N-Acetyl-L-glutamate 5-semialdehyde + Orthophosphate + NADP+ <=> N-Acetyl-L-glutamate 5-phosphate + NADPH + H+ (R03443, EC 1.2.1.38). Catalysed by N-acetyl-gamma-glutamyl-phosphate reductase: PYTT_0415.
- sn-Glycerol 3-phosphate <=> Glycerone phosphate. sn-Glycerol 3-phosphate + NAD+ <=> Glycerone phosphate + NADH + H+ (R00842, EC 1.1.1.94). Catalysed by glycerol-3-phosphate dehydrogenase (NAD(P)+): PYTT_0146.
- sn-Glycerol 3-phosphate <=> Glycerone phosphate. sn-Glycerol 3-phosphate + NADP+ <=> Glycerone phosphate + NADPH + H+ (R00844, EC 1.1.1.94). Catalysed by glycerol-3-phosphate dehydrogenase (NAD(P)+): PYTT_0146.
- sn-Glycerol 3-phosphate <=> 1-Acyl-sn-glycerol 3-phosphate. Acyl phosphate + sn-Glycerol 3-phosphate <=> 1-Acyl-sn-glycerol 3-phosphate + Orthophosphate (R12241, EC 2.3.1.275). Catalysed by acyl phosphate:glycerol-3-phosphate acyltransferase: PYTT_0147.
- D-Ribulose 5-phosphate <=> D-Xylulose 5-phosphate (R01529, EC 5.1.3.1). Catalysed by ribulose-phosphate 3-epimerase: PYTT_0717.
- 2-Polyprenyl-6-methoxy-1,4-benzoquinone <=> 2-Polyprenyl-3-methyl-6-methoxy-1,4-benzoquinone. 2-Polyprenyl-6-methoxy-1,4-benzoquinone + S-Adenosyl-L-methionine <=> 2-Polyprenyl-3-methyl-6-methoxy-1,4-benzoquinone + S-Adenosyl-L-homocysteine (R08774). Catalysed by demethylmenaquinone methyltransferase / 2-methoxy-6-polyprenyl-1,4-benzoquinol methylase: PYTT_0562.
- D-Fructose 6-phosphate <=> D-Fructose 1,6-bisphosphate. ATP + D-Fructose 6-phosphate <=> ADP + D-Fructose 1,6-bisphosphate (R00756, EC 2.7.1.11). Catalysed by 6-phosphofructokinase 1: PYTT_1977; ATP-dependent phosphofructokinase / diphosphate-dependent phosphofructokinase: PYTT_0733.
- D-Fructose 1,6-bisphosphate <=> Glycerone phosphate + D-Glyceraldehyde 3-phosphate (R01068, EC 4.1.2.13). Catalysed by fructose-bisphosphate aldolase, class II: PYTT_1820.
- D-Glyceraldehyde 3-phosphate <=> Glycerone phosphate (R01015, EC 5.3.1.1). Catalysed by triosephosphate isomerase (TIM): PYTT_0358.
- D-Glyceraldehyde 3-phosphate <=> 3-Phospho-D-glyceroyl phosphate. D-Glyceraldehyde 3-phosphate + Orthophosphate + NAD+ <=> 3-Phospho-D-glyceroyl phosphate + NADH + H+ (R01061, EC 1.2.1.12). Catalysed by glyceraldehyde 3-phosphate dehydrogenase (phosphorylating): PYTT_0257.
- D-Glyceraldehyde 3-phosphate + D-Fructose 6-phosphate <=> D-Erythrose 4-phosphate + D-Xylulose 5-phosphate. D-Fructose 6-phosphate + D-Glyceraldehyde 3-phosphate <=> D-Erythrose 4-phosphate + D-Xylulose 5-phosphate (R01067, EC 2.2.1.1). Catalysed by transketolase: PYTT_1310.
- D-Glyceraldehyde 3-phosphate + Sedoheptulose 7-phosphate <=> D-Xylulose 5-phosphate + D-Ribose 5-phosphate. Sedoheptulose 7-phosphate + D-Glyceraldehyde 3-phosphate <=> D-Ribose 5-phosphate + D-Xylulose 5-phosphate (R01641, EC 2.2.1.1). Catalysed by transketolase: PYTT_1310.
- D-Ribose 5-phosphate <=> 5-Phospho-alpha-D-ribose 1-diphosphate. ATP + D-Ribose 5-phosphate <=> AMP + 5-Phospho-alpha-D-ribose 1-diphosphate (R01049, EC 2.7.6.1). Catalysed by ribose-phosphate pyrophosphokinase: PYTT_0672.
- D-Glyceraldehyde 3-phosphate + Sedoheptulose 7-phosphate <=> D-Erythrose 4-phosphate + D-Fructose 6-phosphate. Sedoheptulose 7-phosphate + D-Glyceraldehyde 3-phosphate <=> D-Erythrose 4-phosphate + D-Fructose 6-phosphate (R08575, EC 2.2.1.2). Catalysed by transaldolase: PYTT_1665.
- D-Fructose 6-phosphate <=> D-Fructose 1,6-bisphosphate. Diphosphate + D-Fructose 6-phosphate <=> Orthophosphate + D-Fructose 1,6-bisphosphate (R00764, EC 2.7.1.90). Catalysed by ATP-dependent phosphofructokinase / diphosphate-dependent phosphofructokinase: PYTT_0733.
- 2-Oxoadipate <=> Glutaryl-CoA. 2-Oxoadipate + CoA + NAD+ <=> Glutaryl-CoA + CO2 + NADH + H+ (R01933, EC 1.2.1.-). Catalysed by dihydrolipoyl dehydrogenase: PYTT_2317.
- Indole <=> L-Tryptophan. L-Serine + Indole <=> L-Tryptophan + H2O (R00674, EC 4.2.1.20). Catalysed by tryptophan synthase alpha chain: PYTT_1629; tryptophan synthase beta chain: PYTT_1628; tryptophan synthase beta chain: PYTT_2264.
- meso-2,6-Diaminoheptanedioate <=> L-2-Amino-6-oxoheptanedioate. meso-2,6-Diaminoheptanedioate + NADP+ + H2O <=> L-2-Amino-6-oxoheptanedioate + Ammonia + NADPH + H+ (R02755, EC 1.4.1.16). Catalysed by diaminopimelate dehydrogenase: PYTT_1914.
- L-Arginine <=> Agmatine. L-Arginine <=> Agmatine + CO2 (R00566, EC 4.1.1.19). Catalysed by arginine decarboxylase: PYTT_0595.
- Agmatine <=> N-Carbamoylputrescine. Agmatine + H2O <=> N-Carbamoylputrescine + Ammonia (R01416, EC 3.5.3.12). Catalysed by agmatine deiminase: PYTT_1148.
- Agmatine <=> N1-[(S)-3-amino-3-carboxypropyl]agmatine. N1-[(S)-3-amino-3-carboxypropyl]agmatine + NADP+ + H2O <=> Agmatine + L-Aspartate 4-semialdehyde + NADPH + H+ (R13291, EC 1.5.1.55). Catalysed by carboxyaminopropylagmatine dehydrogenase: PYTT_2014.
- N1-[(S)-3-amino-3-carboxypropyl]agmatine <=> N1-(3-Aminopropyl)agmatine. N1-[(S)-3-amino-3-carboxypropyl]agmatine <=> N1-(3-Aminopropyl)agmatine + CO2 (R13284, EC 4.1.1.127). Catalysed by carboxyaminopropylagmatine decarboxylase: PYTT_0596.
- Prephenate <=> 3-(4-Hydroxyphenyl)pyruvate. Prephenate + NAD+ <=> 3-(4-Hydroxyphenyl)pyruvate + CO2 + NADH + H+ (R01728, EC 1.3.1.12). Catalysed by cyclohexadieny/prephenate dehydrogenase: PYTT_1757.
- Isocitrate <=> Oxalosuccinate. Isocitrate + NADP+ <=> Oxalosuccinate + NADPH + H+ (R01899, EC 1.1.1.42). Catalysed by isocitrate dehydrogenase: PYTT_2541.
- Oxalosuccinate <=> 2-Oxoglutarate. Oxalosuccinate <=> 2-Oxoglutarate + CO2 (R00268, EC 1.1.1.42). Catalysed by isocitrate dehydrogenase: PYTT_2541.
- (S)-Malate <=> Fumarate. (S)-Malate <=> Fumarate + H2O (R01082, EC 4.2.1.2). Catalysed by fumarate hydratase, class I: PYTT_0279.
- D-Glucose 1-phosphate <=> alpha-D-Glucose 6-phosphate (R00959, EC 5.4.2.2). Catalysed by phosphoglucomutase: PYTT_1408.
- alpha-D-Glucose 6-phosphate <=> beta-D-Glucose 6-phosphate (R02739, EC 5.1.3.15, 5.3.1.9). Catalysed by glucose-6-phosphate 1-epimerase: PYTT_0408; glucose-6-phosphate isomerase: PYTT_1204.
- alpha-D-Glucose 6-phosphate <=> beta-D-Fructose 6-phosphate (R02740, EC 5.3.1.9). Catalysed by glucose-6-phosphate isomerase: PYTT_1204.
- alpha-D-Glucose 6-phosphate <=> D-Fructose 6-phosphate (R13199, EC 5.3.1.9). Catalysed by glucose-6-phosphate isomerase: PYTT_1204.
- D-Glucose 1-phosphate <=> D-Glucose 6-phosphate (R08639, EC 5.4.2.2). Catalysed by phosphoglucomutase: PYTT_1408.
- D-Glucose 6-phosphate <=> D-Glucose. ATP + D-Glucose <=> ADP + D-Glucose 6-phosphate (R00299, EC 2.7.1.2). Catalysed by glucokinase: PYTT_2114.
- D-Glucose 6-phosphate <=> D-Fructose 6-phosphate (R00771, EC 5.3.1.9). Catalysed by glucose-6-phosphate isomerase: PYTT_1204.
- 1D-myo-Inositol 3-phosphate <=> myo-Inositol. 1D-myo-Inositol 3-phosphate + H2O <=> myo-Inositol + Orthophosphate (R01187, EC 3.1.3.25). Catalysed by myo-inositol-1(or 4)-monophosphatase: PYTT_2472.
- Starch <=> D-Glucose 1-phosphate. Starch + Orthophosphate <=> Amylose + D-Glucose 1-phosphate (R02111, EC 2.4.1.1). Catalysed by glycogen phosphorylase: PYTT_1886; 4-alpha-glucanotransferase: PYTT_0433.
- Starch <=> Maltose + Dextrin. Starch <=> Dextrin + Maltose (R02112, EC 3.2.1.1). Catalysed by alpha-amylase: PYTT_0998.
- Maltodextrin <=> Maltose. Maltodextrin + H2O <=> Maltose (R11262, EC 3.2.1.1). Catalysed by alpha-amylase: PYTT_0998.
- L-Homoserine <=> O-Succinyl-L-homoserine. Succinyl-CoA + L-Homoserine <=> CoA + O-Succinyl-L-homoserine (R01777, EC 2.3.1.46). Catalysed by homoserine O-acetyltransferase/O-succinyltransferase: PYTT_0919.
- Succinate <=> Succinyl-CoA. ATP + Succinate + CoA <=> ADP + Orthophosphate + Succinyl-CoA (R00405, EC 6.2.1.5). Catalysed by succinyl-CoA synthetase alpha subunit: PYTT_0797; succinyl-CoA synthetase beta subunit: PYTT_0798.
- Succinate <=> Fumarate. Quinone + Succinate <=> Hydroquinone + Fumarate (R02164, EC 1.3.5.1). Catalysed by succinate dehydrogenase flavoprotein subunit: PYTT_0859; succinate dehydrogenase iron-sulfur subunit: PYTT_0860; succinate dehydrogenase cytochrome b subunit: PYTT_0858.
- L-Threonine <=> 2-Oxobutanoate. L-Threonine <=> 2-Oxobutanoate + Ammonia (R00996, EC 4.3.1.19). Catalysed by threonine dehydratase: PYTT_1997.
- Penicillin <=> Penicilloic acid. Penicillin + H2O <=> Penicilloic acid (R06363, EC 3.5.2.6). Catalysed by beta-lactamase class A: PYTT_1668.
- Aminofructose 6-phosphate <=> Iminoerythrose 4-phosphate. Aminofructose 6-phosphate + D-Ribose 5-phosphate <=> Iminoerythrose 4-phosphate + Sedoheptulose 7-phosphate (R06590, EC 2.2.1.1). Catalysed by transketolase: PYTT_1310.
- AMP <=> ADP. ATP + AMP <=> 2 ADP (R00127, EC 2.7.4.3). Catalysed by adenylate kinase: PYTT_0923.
- IMP <=> 1-(5'-Phosphoribosyl)-5-formamido-4-imidazolecarboxamide. IMP + H2O <=> 1-(5'-Phosphoribosyl)-5-formamido-4-imidazolecarboxamide (R01127, EC 3.5.4.10). Catalysed by phosphoribosylaminoimidazolecarboxamide formyltransferase / IMP cyclohydrolase: PYTT_0337.
- IMP <=> Xanthosine 5'-phosphate. IMP + NAD+ + H2O <=> Xanthosine 5'-phosphate + NADH + H+ (R01130, EC 1.1.1.205). Catalysed by IMP dehydrogenase: PYTT_1507.
- Xanthosine 5'-phosphate <=> Xanthine. Xanthosine 5'-phosphate + Diphosphate <=> Xanthine + 5-Phospho-alpha-D-ribose 1-diphosphate (R02142, EC 2.4.2.8). Catalysed by hypoxanthine phosphoribosyltransferase: PYTT_1663.
- Sulfate <=> Adenylyl sulfate. ATP + Sulfate <=> Diphosphate + Adenylyl sulfate (R00529, EC 2.7.7.4). Catalysed by bifunctional enzyme CysN/CysC: PYTT_2334; sulfate adenylyltransferase subunit 2: PYTT_2335.
- 5-Phosphoribosylamine <=> 5-Phospho-alpha-D-ribose 1-diphosphate. 5-Phosphoribosylamine + Diphosphate + L-Glutamate <=> L-Glutamine + 5-Phospho-alpha-D-ribose 1-diphosphate + H2O (R01072, EC 2.4.2.14). Catalysed by amidophosphoribosyltransferase: PYTT_0530.
- L-Leucine <=> 4-Methyl-2-oxopentanoate. L-Leucine + 2-Oxoglutarate <=> 4-Methyl-2-oxopentanoate + L-Glutamate (R01090, EC 2.6.1.42). Catalysed by branched-chain amino acid aminotransferase: PYTT_2027.
- alpha-D-Glucose <=> beta-D-Glucose (R01602, EC 5.1.3.3). Catalysed by aldose 1-epimerase: PYTT_0162.
- beta-D-Glucose <=> beta-D-Glucose 6-phosphate. ATP + beta-D-Glucose <=> ADP + beta-D-Glucose 6-phosphate (R01600, EC 2.7.1.2). Catalysed by glucokinase: PYTT_2114.
- Apo-[acyl-carrier protein] <=> Acyl-carrier protein. CoA + Apo-[acyl-carrier protein] <=> Adenosine 3',5'-bisphosphate + Acyl-carrier protein (R01625, EC 2.7.8.7). Catalysed by holo-[acyl-carrier protein] synthase: PYTT_0335.
- alpha-D-Glucose <=> alpha-D-Glucose 6-phosphate. ATP + alpha-D-Glucose <=> ADP + alpha-D-Glucose 6-phosphate (R01786, EC 2.7.1.2). Catalysed by glucokinase: PYTT_2114.
- N-Acetylornithine <=> N-Acetyl-L-glutamate 5-semialdehyde. N-Acetylornithine + 2-Oxoglutarate <=> N-Acetyl-L-glutamate 5-semialdehyde + L-Glutamate (R02283, EC 2.6.1.11). Catalysed by acetylornithine/N-succinyldiaminopimelate aminotransferase: PYTT_1734.
- Prunasin <=> Mandelonitrile. Prunasin + H2O <=> Mandelonitrile + D-Glucose (R02558, EC 3.2.1.21). Catalysed by beta-glucosidase: PYTT_1900, PYTT_2056.
- Prunasin <=> Amygdalin. Prunasin + D-Glucose <=> Amygdalin + H2O (R02985, EC 3.2.1.21). Catalysed by beta-glucosidase: PYTT_1900, PYTT_2056.
- 5-Phosphoribosylamine <=> 5'-Phosphoribosylglycinamide. ATP + 5-Phosphoribosylamine + Glycine <=> ADP + Orthophosphate + 5'-Phosphoribosylglycinamide (R04144, EC 6.3.4.13). Catalysed by phosphoribosylamine---glycine ligase: PYTT_0749.
- 5'-Phosphoribosylglycinamide <=> 5'-Phosphoribosyl-N-formylglycinamide. 10-Formyltetrahydrofolate + 5'-Phosphoribosylglycinamide <=> Tetrahydrofolate + 5'-Phosphoribosyl-N-formylglycinamide (R04325, EC 2.1.2.2). Catalysed by phosphoribosylglycinamide formyltransferase 1: PYTT_0800.
- 5'-Phosphoribosyl-N-formylglycinamide <=> 2-(Formamido)-N1-(5'-phosphoribosyl)acetamidine. ATP + 5'-Phosphoribosyl-N-formylglycinamide + L-Glutamine + H2O <=> ADP + Orthophosphate + 2-(Formamido)-N1-(5'-phosphoribosyl)acetamidine + L-Glutamate (R04463, EC 6.3.5.3). Catalysed by phosphoribosylformylglycinamidine synthase subunit PurQ / glutaminase: PYTT_1103; phosphoribosylformylglycinamidine synthase subunit PurSL: PYTT_1102.
- 2-(Formamido)-N1-(5'-phosphoribosyl)acetamidine <=> Aminoimidazole ribotide. ATP + 2-(Formamido)-N1-(5'-phosphoribosyl)acetamidine <=> ADP + Orthophosphate + Aminoimidazole ribotide (R04208, EC 6.3.3.1). Catalysed by phosphoribosylformylglycinamidine cyclo-ligase: PYTT_0529.
- 5-Carboxyamino-1-(5-phospho-D-ribosyl)imidazole <=> 1-(5-Phospho-D-ribosyl)-5-amino-4-imidazolecarboxylate (R07405, EC 5.4.99.18). Catalysed by 5-(carboxyamino)imidazole ribonucleotide mutase: PYTT_0442.
- 1-(5-Phospho-D-ribosyl)-5-amino-4-imidazolecarboxylate <=> 1-(5'-Phosphoribosyl)-5-amino-4-(N-succinocarboxamide)-imidazole. ATP + 1-(5-Phospho-D-ribosyl)-5-amino-4-imidazolecarboxylate + L-Aspartate <=> ADP + Orthophosphate + 1-(5'-Phosphoribosyl)-5-amino-4-(N-succinocarboxamide)-imidazole (R04591, EC 6.3.2.6). Catalysed by phosphoribosylaminoimidazole-succinocarboxamide synthase: PYTT_1100.
- 1-(5'-Phosphoribosyl)-5-amino-4-(N-succinocarboxamide)-imidazole <=> 1-(5'-Phosphoribosyl)-5-amino-4-imidazolecarboxamide. 1-(5'-Phosphoribosyl)-5-amino-4-(N-succinocarboxamide)-imidazole <=> Fumarate + 1-(5'-Phosphoribosyl)-5-amino-4-imidazolecarboxamide (R04559, EC 4.3.2.2). Catalysed by adenylosuccinate lyase: PYTT_1660.
- 1-(5'-Phosphoribosyl)-5-amino-4-imidazolecarboxamide <=> 1-(5'-Phosphoribosyl)-5-formamido-4-imidazolecarboxamide. 10-Formyltetrahydrofolate + 1-(5'-Phosphoribosyl)-5-amino-4-imidazolecarboxamide <=> Tetrahydrofolate + 1-(5'-Phosphoribosyl)-5-formamido-4-imidazolecarboxamide (R04560, EC 2.1.2.3). Catalysed by phosphoribosylaminoimidazolecarboxamide formyltransferase / IMP cyclohydrolase: PYTT_0337.
- 2-Octaprenyl-6-methoxy-1,4-benzoquinone <=> 2-Octaprenyl-3-methyl-6-methoxy-1,4-benzoquinone. 2-Octaprenyl-6-methoxy-1,4-benzoquinone + S-Adenosyl-L-methionine <=> 2-Octaprenyl-3-methyl-6-methoxy-1,4-benzoquinone + S-Adenosyl-L-homocysteine (R04990). Catalysed by demethylmenaquinone methyltransferase / 2-methoxy-6-polyprenyl-1,4-benzoquinol methylase: PYTT_0562.
- UDP-glucose <=> D-Glucose 1-phosphate. UTP + D-Glucose 1-phosphate <=> Diphosphate + UDP-glucose (R00289, EC 2.7.7.9). Catalysed by UTP--glucose-1-phosphate uridylyltransferase: PYTT_0145.
- UDP-glucose <=> Amylose. UDP-glucose + Amylose <=> UDP + Amylose (R00292, EC 2.4.1.11). Catalysed by glycogen synthase: PYTT_0997.
- D-Fructose <=> D-Fructose 6-phosphate. ATP + D-Fructose <=> ADP + D-Fructose 6-phosphate (R00760, EC 2.7.1.4). Catalysed by fructokinase: PYTT_0484.
- Sucrose <=> D-Fructose. Sucrose + H2O <=> D-Fructose + D-Glucose (R00801, EC 3.2.1.20). Catalysed by alpha-glucosidase: PYTT_2292, PYTT_2339.
- Prephytoene diphosphate <=> all-trans-Phytoene + Diphosphate (R07270, EC 2.5.1.32). Catalysed by 15-cis-phytoene synthase: PYTT_2048.
- Enzyme N6-(dihydrolipoyl)lysine + NAD+ <=> Enzyme N6-(lipoyl)lysine + NADH + H+ (R07618, EC 1.8.1.4). Catalysed by dihydrolipoyl dehydrogenase: PYTT_2317.

[Other genes on the map]
- PYTT_1965: pyru phos dikin: pyruvate phosphate dikinase [K01006; EC 2.7.9.1]
- PYTT_1846: fatty acid synthesis protein [K03621; EC 2.3.1.274]
- PYTT_0787: carbon-nitrogen hydrolase [K12251; EC 3.5.1.53]

Name of this pathway: Biosynthesis of secondary metabolites - Akkermansia glycaniphila
KEGG pathway agl01110

[Modules complete in this genome]
- Lysine biosynthesis, DAP aminotransferase pathway, aspartate => lysine (M00527)
- Valine/isoleucine biosynthesis, pyruvate => valine / 2-oxobutanoate => isoleucine (M00019)
- Cysteine biosynthesis, serine => cysteine (M00021)
- Tryptophan biosynthesis, chorismate => tryptophan (M00023)
- Pantothenate biosynthesis, valine/L-aspartate => pantothenate (M00119)
- Leucine biosynthesis, 2-oxoisovalerate => 2-oxoisocaproate (M00432)
